Amino sugar and nucleotide sugar metabolism in an organism or community that the file does not name
Subsystem of S20_minglc_871_04-11-2021 (andreas-wagner-uzh/community-assembly-2022), a genome-scale metabolic model of an organism or community that the file does not name. It holds 3 reactions.
The model file names no subsystems; reactions are grouped by the subsystem or pathway that their identifiers have in BiGG, VMH, KEGG or MetaCyc, so a group may be only a fragment of its pathway.

- NADH + H+ + uaccg => NAD + uamr in the cytosol. UDP-N-acetylmuramate:NADP+ oxidoreductase, no gene assigned.
- NADPH + H+ + UDP-4-keto-rhamnose => NADP + UDP-L-rhamnose in the cytosol. UDP-L-rhamnose:NADP+ 4-oxidoreductase, no gene assigned.
- Acetyl-CoA + gam1p => CoA + 2-acetamido-2-deoxy-1-O-phosphonato-alpha-D-glucopyranose in the cytosol. Acetyl-CoA:D-glucosamine-1-phosphate N-acetyltransferase, no gene assigned.